Reactions with no subsystem in Cellulophaga baltica 18 (part 2 of 2)
Subsystem of KBase model GCF_000468615.2, a genome-scale metabolic model of Cellulophaga baltica 18. It holds 210 reactions and 192 genes.

reaction | equation | compartment | EC | gene rule | PMID
rxn05365_c0: 6-methyl-3-hydroxy-octanoyl-ACP hydro-lyase | 6-methyl-3-hydroxy-octanoyl-ACP => H2O + 6-methyl-trans-oct-2-enoyl-ACP | cytosol | 4.2.1.0 | - | -
rxn05434_c0: 6-methyl-trans-oct-2-enoyl-ACP:NAD+ oxidoreductase (A-specific) | NADH + H+ + 6-methyl-trans-oct-2-enoyl-ACP => NAD + 6-methyl-octanoyl-ACP | cytosol | 1.3.1.0 | M666_RS17650 | -
rxn05367_c0: 6-methyl-octanoyl-ACP:malonyl-[acyl-carrier-protein] C-acyltransferase (decarboxylating) | Malonyl-acyl-carrierprotein- + 6-methyl-octanoyl-ACP => CO2 + ACP + 8-methyl-3-oxo-decanoyl-ACP | cytosol | 2.3.1.0 | M666_RS03360 and fabF and M666_RS01565 and M666_RS04450 and fabF and M666_RS09370 | -
rxn05368_c0: 8-methyl-3-oxo-decanoyl-ACP:NADP+ oxidoreductase | NADPH + H+ + 8-methyl-3-oxo-decanoyl-ACP <=> NADP + 8-methyl-3-hydroxy-decanoyl-ACP | cytosol | 1.1.1.0 | M666_RS13110 and M666_RS01140 and fabG and M666_RS04145 and M666_RS10700 and M666_RS15565 and M666_RS18095 and M666_RS14370 | -
rxn05369_c0: 8-methyl-3-hydroxy-decanoyl-ACP hydro-lyase | 8-methyl-3-hydroxy-decanoyl-ACP => H2O + 8-methyl-trans-dec-2-enoyl-ACP | cytosol | 4.2.1.0 | - | -
rxn05435_c0: 8-methyl-trans-dec-2-enoyl-ACP:NAD+ oxidoreductase (A-specific) | NADH + H+ + 8-methyl-trans-dec-2-enoyl-ACP => NAD + 8-methyl-decanoyl-ACP | cytosol | 1.3.1.0 | M666_RS17650 | -
rxn05371_c0: 8-methyl-decanoyl-ACP:malonyl-[acyl-carrier-protein] C-acyltransferase (decarboxylating) | Malonyl-acyl-carrierprotein- + 8-methyl-decanoyl-ACP => CO2 + ACP + 10-methyl-3-oxo-dodecanoyl-ACP | cytosol | 2.3.1.0 | M666_RS03360 and fabF and M666_RS01565 and M666_RS04450 and fabF and M666_RS09370 | -
rxn05372_c0: 10-methyl-3-oxo-dodecanoyl-ACP:NADP+ oxidoreductase | NADPH + H+ + 10-methyl-3-oxo-dodecanoyl-ACP <=> NADP + 10-methyl-3-hydroxy-dodecanoyl-ACP | cytosol | 1.1.1.0 | M666_RS13110 and M666_RS01140 and M666_RS15565 and fabG and M666_RS04145 and M666_RS18095 and M666_RS14370 and M666_RS10700 | -
rxn05373_c0: 10-methyl-3-hydroxy-dodecanoyl-ACP hydro-lyase | 10-methyl-3-hydroxy-dodecanoyl-ACP => H2O + 10-methyl-trans-dodec-2-enoyl-ACP | cytosol | 4.2.1.0 | - | -
rxn05436_c0: 10-methyl-trans-dodec-2-enoyl-ACP:NAD+ oxidoreductase (A-specific) | NADH + H+ + 10-methyl-trans-dodec-2-enoyl-ACP => NAD + 10-methyl-dodecanoyl-ACP | cytosol | 1.3.1.0 | M666_RS17650 | -
rxn05375_c0: 10-methyl-dodecanoyl-ACP:malonyl-[acyl-carrier-protein] C-acyltransferase (decarboxylating) | Malonyl-acyl-carrierprotein- + 10-methyl-dodecanoyl-ACP => CO2 + ACP + 12-methyl-3-oxo-tetra-decanoyl-ACP | cytosol | 2.3.1.0 | M666_RS03360 and fabF and M666_RS01565 and M666_RS04450 and fabF and M666_RS09370 | -
rxn05376_c0: 12-methyl-3-oxo-tetra-decanoyl-ACP:NADP+ oxidoreductase | NADPH + H+ + 12-methyl-3-oxo-tetra-decanoyl-ACP <=> NADP + 12-methyl-3-hydroxy-tetra-decanoyl-ACP | cytosol | 1.1.1.0 | M666_RS13110 and M666_RS01140 and fabG and M666_RS04145 and M666_RS10700 and M666_RS15565 and M666_RS18095 and M666_RS14370 | -
rxn05377_c0: 12-methyl-3-hydroxy-tetra-decanoyl-ACP hydro-lyase | 12-methyl-3-hydroxy-tetra-decanoyl-ACP => H2O + 12-methyl-trans-tetra-dec-2-enoyl-ACP | cytosol | 4.2.1.0 | - | -
rxn05437_c0: 12-methyl-trans-tetra-dec-2-enoyl-ACP:NAD+ oxidoreductase (A-specific) | NADH + H+ + 12-methyl-trans-tetra-dec-2-enoyl-ACP => NAD + 12-methyl-tetra-decanoyl-ACP | cytosol | 1.3.1.0 | M666_RS17650 | -
rxn05379_c0: 12-methyl-tetra-decanoyl-ACP:malonyl-[acyl-carrier-protein] C-acyltransferase (decarboxylating) | Malonyl-acyl-carrierprotein- + 12-methyl-tetra-decanoyl-ACP => CO2 + ACP + 14-methyl-3-oxo-hexa-decanoyl-ACP | cytosol | 2.3.1.0 | M666_RS03360 and fabF and M666_RS01565 and M666_RS04450 and fabF and M666_RS09370 | -
rxn05380_c0: 14-methyl-3-oxo-hexa-decanoyl-ACP:NADP+ oxidoreductase | NADPH + H+ + 14-methyl-3-oxo-hexa-decanoyl-ACP <=> NADP + 14-methyl-3-hydroxy-hexa-decanoyl-ACP | cytosol | 1.1.1.0 | M666_RS01140 and M666_RS13110 and fabG and M666_RS04145 and M666_RS10700 and M666_RS15565 and M666_RS18095 and M666_RS14370 | -
rxn05381_c0: 14-methyl-3-hydroxy-hexa-decanoyl-ACP hydro-lyase | 14-methyl-3-hydroxy-hexa-decanoyl-ACP => H2O + 14-methyl-trans-hexa-dec-2-enoyl-ACP | cytosol | 4.2.1.0 | - | -
rxn05438_c0: 14-methyl-trans-hexa-dec-2-enoyl-ACP:NAD+ oxidoreductase (A-specific) | NADH + H+ + 14-methyl-trans-hexa-dec-2-enoyl-ACP => NAD + 14-methyl-hexa-decanoyl-ACP | cytosol | 1.3.1.0 | M666_RS17650 | -
rxn10311_c0: anteisoheptadecanoyl-lipoteichoic acid synthesis (n=24), linked, N-acetylglucosamine substituted | 24 UDP-N-acetylglucosamine + Anteisoheptadecanoyllipoteichoic acid (n=24), linked, unsubstituted <=> 24 UDP + Anteisoheptadecanoyllipoteichoic acid (n=24), linked, N-acetyl-D-glucosamine | cytosol | 2.7.8.- | M666_RS05525 | -
rxn00973_c0: citrate hydroxymutase | Citrate <=> Isocitrate | cytosol | 4.2.1.3 | M666_RS09485 and M666_RS09490 | -
rxn13783_c0: DNA replication | => DNA replication | cytosol | - | M666_RS14600 and M666_RS11505 and dnaN and dnaA and M666_RS17320 and M666_RS05210 and topA and M666_RS17315 and M666_RS16725 and priA and M666_RS15390 and M666_RS18635 and dnaE and holA and gyrB and M666_RS03310 and ligA and gyrA and dnaG and M666_RS15900 | -
rxn12637_c0: aminopeptidase | H2O + gly-asp-L <=> Glycine + L-Aspartate | cytosol | 3.4.13.18 | (map and map) or (M666_RS16210 and M666_RS10985) | -
rxn12846_c0: Gly-Phe aminopeptidase | H2O + Gly-Phe <=> Glycine + L-Phenylalanine | cytosol | 3.4.11.2 | (map and map) or (M666_RS16210 and M666_RS10985) | -
rxn12641_c0: aminopeptidase | H2O + L-alanylglycine <=> Glycine + L-Alanine | cytosol | 3.4.13.18 | (map and map) or (M666_RS16210 and M666_RS10985) | -
rxn12847_c0: Gly-Try aminopeptidase | H2O + Gly-Tyr <=> Glycine + L-Tyrosine | cytosol | 3.4.11.2 | (map and map) or (M666_RS16210 and M666_RS10985) | -
rxn12646_c0: aminopeptidase | H2O + Gly-Gln <=> Glycine + L-Glutamine | cytosol | 3.4.13.18 | (map and map) or (M666_RS16210 and M666_RS10985) | -
rxn12844_c0: Gly-Cys aminopeptidase | H2O + Gly-Cys <=> Glycine + L-Cysteine | cytosol | 3.4.11.2 | (map and map) or (M666_RS16210 and M666_RS10985) | -
rxn12634_c0: methionyl aminopeptidase | H2O + gly-glu-L <=> L-Glutamate + Glycine | cytosol | - | (map and map) or (M666_RS16210 and M666_RS10985) | -
rxn01210_c0: 10-Formyltetrahydrofolate:L-glutamate ligase (ADP-forming) | ATP + L-Glutamate + 10-Formyltetrahydrofolate => ADP + Phosphate + H+ + 10-Formyl-THF-L-glutamate | cytosol | 6.3.2.12, 6.3.2.17 | M666_RS01705 | -
rxn12640_c0: methionyl aminopeptidase | H2O + ala-L-glu-L <=> L-Glutamate + L-Alanine | cytosol | - | (map and map) or (M666_RS16210 and M666_RS10985) | -
rxn02339_c0: 4-Hydroxy-L-glutamate:2-oxoglutarate aminotransferase | 2-Oxoglutarate + 4-Hydroxy-L-glutamate <=> L-Glutamate + 4-Hydroxy-2-oxoglutarate | cytosol | 2.6.1.23 | M666_RS08880 and M666_RS08600 and M666_RS08245 | -
rxn02792_c0: gamma-glutamyltranspeptidase family protein | L-Glutamate + H+ + L-3-Cyanoalanine => H2O + CO2 + gamma-Glutamyl-3-aminopropiononitrile | cytosol | 2.3.2.2 | ggt | -
rxn12644_c0: methionyl aminopeptidase | H2O + ala-L-Thr-L <=> L-Alanine + L-Threonine | cytosol | - | (map and map) or (M666_RS16210 and M666_RS10985) | -
rxn12639_c0: aminopeptidase | H2O + Ala-Gln <=> L-Alanine + L-Glutamine | cytosol | 3.4.13.18 | (map and map) or (M666_RS16210 and M666_RS10985) | -
rxn12633_c0: aminopeptidase | H2O + ala-L-asp-L <=> L-Alanine + L-Aspartate | cytosol | 3.4.13.18 | (map and map) or (M666_RS16210 and M666_RS10985) | -
rxn12642_c0: aminopeptidase | H2O + Ala-His <=> L-Alanine + L-Histidine | cytosol | 3.4.13.18 | (map and map) or (M666_RS16210 and M666_RS10985) | -
rxn12636_c0: methionyl aminopeptidase | H2O + H+ + met-L-ala-L <=> L-Alanine + L-Methionine | cytosol | - | (map and map) or (M666_RS16210 and M666_RS10985) | -
rxn12635_c0: aminopeptidase | H2O + Gly-Met <=> Glycine + L-Methionine | cytosol | 3.4.13.18 | (map and map) or (M666_RS16210 and M666_RS10985) | -
rxn12845_c0: Gly-Leu aminopeptidase | H2O + Gly-Leu <=> Glycine + L-Leucine | cytosol | 3.4.11.2 | (map and map) or (M666_RS16210 and M666_RS10985) | -
rxn12645_c0: methionyl aminopeptidase | H2O + gly-asn-L <=> Glycine + L-Asparagine | cytosol | - | (map and map) or (M666_RS16210 and M666_RS10985) | -
rxn10060_c0: NAD kinase (dTTP) | NAD + TTP <=> NADP + H+ + dTDP | cytosol | 2.7.1.23 | M666_RS08000 | -
rxn10307_c0: palmitoyl-lipoteichoic acid synthesis (n=24), linked, N-acetylglucosamine substituted | 24 UDP-N-acetylglucosamine + Palmitoyllipoteichoic acid (n=24), linked, unsubstituted <=> 24 UDP + Palmitoyllipoteichoic acid (n=24), linked, N-acetyl-D-glucosamine | cytosol | 2.7.8.- | M666_RS05525 | -
rxn12638_c0: methionyl aminopeptidase | H2O + gly-pro-L => Glycine + L-Proline | cytosol | - | (map and map) or (M666_RS16210 and M666_RS10985) | -
rxn02268_c0: (S)-2-methylbutanoyl-CoA:oxygen 2,3-oxidoreductase | O2 + 2 2-Methylbutyryl-CoA => 2 H2O + 2 Tiglyl-CoA | cytosol | 1.3.99.2 | M666_RS01735 and M666_RS09140 and M666_RS18285 | -
rxn05248_c0: FACOAL150(anteiso) | ATP + CoA + fa4 => PPi + AMP + fa4coa | cytosol | 6.2.1.3 | M666_RS18265 | -
rxn10314_c0: anteisopentadecanoyl-lipoteichoic acid synthesis (n=24), linked, N-acetylglucosamine substituted | 24 UDP-N-acetylglucosamine + Anteisopentadecanoyllipoteichoic acid (n=24), linked, unsubstituted <=> 24 UDP + Anteisopentadecanoyllipoteichoic acid (n=24), linked, N-acetyl-D-glucosamine | cytosol | 2.7.8.- | M666_RS05525 | -
rxn05229_c0: NCAIR synthetase and NCAIR mutase | ATP + H2CO3 + AIR => ADP + Phosphate + H+ + 5'-Phosphoribosyl-4-carboxy-5-aminoimidazole | cytosol | - | M666_RS01265 and purE | -
rxn05450_c0: 14-methyl-trans-pentadec-2-enoyl-ACP:NAD+ oxidoreductase (A-specific) | NADH + H+ + 14-methyl-trans-pentadec-2-enoyl-ACP => NAD + 14-methyl-pentadecanoyl-ACP | cytosol | 1.3.1.0 | M666_RS17650 | -
rxn09997_c0: 4-amino-5-hydroxymethyl-2-methylpyrimidine synthetase | H2O + AIR <=> 0.5 O2 + Phosphate + H+ + Glycolaldehyde + Toxopyrimidine | cytosol | - | thiC | -
rxn06673_c0: Acetyl-CoA:carbon-dioxide ligase (ADP-forming) | Acetyl-CoA + Carboxybiotin-carboxyl-carrier protein => Malonyl-CoA + Holo-[carboxylase] | cytosol | 6.4.1.2 | M666_RS10035 and accD | -
rxn05448_c0: 10-methyl-trans-undec-2-enoyl-ACP:NAD+ oxidoreductase (A-specific) | NADH + H+ + 10-methyl-trans-undec-2-enoyl-ACP => NAD + 10-methyl-undecanoyl-ACP | cytosol | 1.3.1.0 | M666_RS17650 | -
rxn05425_c0: 10-methyl-undecanoyl-ACP:malonyl-[acyl-carrier-protein] C-acyltransferase (decarboxylating) | Malonyl-acyl-carrierprotein- + 10-methyl-undecanoyl-ACP => CO2 + ACP + 12-methyl-3-oxo-tridecanoyl-ACP | cytosol | 2.3.1.0 | M666_RS03360 and fabF and M666_RS01565 and M666_RS04450 and fabF and M666_RS09370 | -
rxn05426_c0: 12-methyl-3-oxo-tridecanoyl-ACP:NADP+ oxidoreductase | NADPH + H+ + 12-methyl-3-oxo-tridecanoyl-ACP <=> NADP + 12-methyl-3-hydroxy-tridecanoyl-ACP | cytosol | 1.1.1.0 | M666_RS01140 and M666_RS13110 and M666_RS04145 and fabG and M666_RS15565 and M666_RS18095 and M666_RS14370 and M666_RS10700 | -
rxn05446_c0: 6-methyl-trans-hept-2-enoyl-ACP:NAD+ oxidoreductase (A-specific) | NADH + H+ + 6-methyl-trans-hept-2-enoyl-ACP => NAD + 6-methyl-heptanoyl-ACP | cytosol | 1.3.1.0 | M666_RS17650 | -
rxn05417_c0: 6-methyl-heptanoyl-ACP:malonyl-[acyl-carrier-protein] C-acyltransferase (decarboxylating) | Malonyl-acyl-carrierprotein- + 6-methyl-heptanoyl-ACP => CO2 + ACP + 8-methyl-3-oxo-nonanoyl-ACP | cytosol | 2.3.1.0 | M666_RS03360 and fabF and M666_RS01565 and M666_RS04450 and fabF and M666_RS09370 | -
rxn05418_c0: 8-methyl-3-oxo-nonanoyl-ACP:NADP+ oxidoreductase | NADPH + H+ + 8-methyl-3-oxo-nonanoyl-ACP <=> NADP + 8-methyl-3-hydroxy-nonanoyl-ACP | cytosol | 1.1.1.0 | M666_RS01140 and M666_RS13110 and fabG and M666_RS15565 and M666_RS10700 and M666_RS04145 and M666_RS18095 and M666_RS14370 | -
rxn09562_c0: guanylate kinase (GMP:dATP) | H+ + dATP + GMP <=> GDP + dADP | cytosol | - | gmk | -
rxn13784_c0: RNA transcription | => RNA transcription | cytosol | - | M666_RS16995 and rpoC and M666_RS08520 and nusA and trmD and rpoB and M666_RS08510 and mnmA and rnpA and rnc and M666_RS16155 and M666_RS00890 and M666_RS18930 | -
rxn00058_c0: Ferrocytochrome-c:oxygen oxidoreductase | O2 + 4 H+ + 4 Cytochrome c2+ <=> 2 H2O + 4 Cytochrome c3+ | cytosol | 1.7.2.1, 1.9.3.1 | M666_RS07640 or M666_RS07145 or M666_RS07735 or M666_RS07645 or M666_RS07740 or ccoN or ccoN | -
rxn05735_c0: aldehyde dehydrogenase (aminoacetaldehyde, NAD) | H2O + NAD + Aminoacetaldehyde => NADH + Glycine + 2 H+ | cytosol | - | M666_RS14905 | -
rxn12643_c0: aminopeptidase | H2O + Ala-Leu => L-Alanine + L-Leucine | cytosol | 3.4.13.18 | (map and map) or (M666_RS16210 and M666_RS10985) | -
rxn05251_c0: FACOAL170(anteiso) | ATP + CoA + fa12 => PPi + AMP + fa12coa | cytosol | 6.2.1.3 | M666_RS18265 | -
rxn13782_c0: Protein biosynthesis | => Protein biosynthesis | cytosol | - | rpsG and ileS and rpmC and serS and rpsH and metG and rpmI and rplX and rplA and rplB and rplT and rpsU and rplW and M666_RS07010 and rplI and asnS and tyrS and rplO and lysS and alaS and rpmB and rpsI and rpmG and rpsB and rplQ and leuS and rpsT and rplU and rplN and rpsS and rpsJ and tilS and rplJ and rpsL and aspS and rplL and rpsK and rpsD and trpS and rplR and cysS and argS and rpmA and rpsQ and rpsF and rplC and rplV and rplF and rpmF and rpsC and rpsN and fmt and rplS and rpsO and rpmD and rpsR and M666_RS18195 and rplD and thrS and M666_RS08895 and rpsE and rpmH and pheT and rplM and rpsM and gltX and pheS and rplE and rplP and hisS | -
rxn09996_c0: teichuronic acid (n=45), unlinked, GalNAc-GlcA repeated | 45 UDPglucuronate + 45 UDP-N-acetyl-D-galactosamine <=> 45 UDP + 45 UMP + teichuronic acid (GlcA + GalNac, 45 repeating unit) | cytosol | - | M666_RS05530 | -
rxn02187_c0: 2-Acetolactate methylmutase | ALCTT <=> 2-Oxo-3-hydroxyisovalerate | cytosol | 5.4.99.3 | ilvC | -
rxn05460_c0: 3-Oxooctodecanoyl-ACP:malonyl-[acyl-carrier-protein] C-acyltransferase (decarboxylating) | hexadecanoyl-acp + Malonyl-acyl-carrierprotein- => CO2 + ACP + 3-Oxooctodecanoyl-ACP | cytosol | 2.3.1.0 | M666_RS03360 and fabF and M666_RS01565 and M666_RS04450 and fabF and M666_RS09370 | -
rxn05461_c0: 3-Hydroxyoctodecanoyl-ACP:NADP+ oxidoreductase | NADPH + H+ + 3-Oxooctodecanoyl-ACP <=> NADP + 3-Hydroxyoctodecanoyl-ACP | cytosol | 1.1.1.0 | M666_RS13110 and M666_RS01140 and M666_RS04145 and fabG and M666_RS15565 and M666_RS18095 and M666_RS14370 and M666_RS10700 | -
rxn10313_c0: isopentadecanoyl-lipoteichoic acid synthesis (n=24), linked, N-acetylglucosamine substituted | 24 UDP-N-acetylglucosamine + Isopentadecanoyllipoteichoic acid (n=24), linked, unsubstituted <=> 24 UDP + Isopentadecanoyllipoteichoic acid (n=24), linked, N-acetyl-D-glucosamine | cytosol | 2.7.8.- | M666_RS05525 | -
rxn04132_c0: rxn04132 | H2O + 5-Hydroxyisourate => CO2 + H+ + (R)-Allantoin | cytosol | - | - | -
rxn00559_c0: D-mannose-6-phosphate aldose-ketose-isomerase | D-mannose-6-phosphate <=> D-fructose-6-phosphate | cytosol | 5.3.1.8 | M666_RS09280 and M666_RS11210 | -
rxn00547_c0: ATP:D-fructose 6-phosphotransferase | ATP + D-Fructose <=> ADP + H+ + D-fructose-6-phosphate | cytosol | 2.7.1.1, 2.7.1.4 | M666_RS10180 and M666_RS10680 | -
rxn00558_c0: D-glucose-6-phosphate aldose-ketose-isomerase | D-glucose-6-phosphate <=> D-fructose-6-phosphate | cytosol | 5.3.1.9 | pgi | -
rxn05902_c0: sulphite reductase | 3 H2O + H2S + 3 Oxidizedferredoxin <=> 6 H+ + Sulfite + 3 Reducedferredoxin | cytosol | 1.8.7.1 | M666_RS08185 | -
rxn10310_c0: isoheptadecanoyl-lipoteichoic acid synthesis (n=24), linked, N-acetylglucosamine substituted | 24 UDP-N-acetylglucosamine + Isoheptadecanoyllipoteichoic acid (n=24), linked, unsubstituted <=> 24 UDP + Isoheptadecanoyllipoteichoic acid (n=24), linked, N-acetyl-D-glucosamine | cytosol | 2.7.8.- | M666_RS05525 | -
rxn05247_c0: FACOAL140(ISO) | ATP + CoA + fa1 => PPi + AMP + fa1coa | cytosol | 6.2.1.3 | M666_RS18265 | -
rxn09978_c0: beta-glucosidase (methyl-alpha-D-glucoside) | H2O + alpha-Methyl-D-glucoside <=> D-Glucose + Methanol | cytosol | 3.2.1.21 | M666_RS19645 and M666_RS00010 and M666_RS01870 and M666_RS09870 | -
rxn00223_c0: D-glucose aldose-ketose-isomerase | D-Glucose <=> D-Fructose | cytosol | 5.3.1.5 | xylA | -
rxn09979_c0: beta-glucosidase | H2O + beta-Methylglucoside <=> D-Glucose + Methanol | cytosol | 3.2.1.21 | M666_RS19645 and M666_RS00010 and M666_RS09870 and M666_RS01870 | -
rxn11932_c0: Nitrous-oxide:(acceptor) oxidoreductase (NO-forming) | Quinol + 2 NO <=> H2O + Chinone + Nitrous oxide | cytosol | 1.7.99.7 | M666_RS16130 | -
rxn05445_c0: 4-methyl-trans-pent-2-enoyl-ACP:NAD+ oxidoreductase (A-specific) | NADH + H+ + 4-methyl-trans-pent-2-enoyl-ACP => NAD + 4-methyl-pentanoyl-ACP | cytosol | 1.3.1.0 | M666_RS17650 | -
rxn05413_c0: 4-methyl-pentanoyl-ACP:malonyl-[acyl-carrier-protein] C-acyltransferase (decarboxylating) | Malonyl-acyl-carrierprotein- + 4-methyl-pentanoyl-ACP => CO2 + ACP + 6-methyl-3-oxo-heptanoyl-ACP | cytosol | 2.3.1.0 | M666_RS03360 and fabF and M666_RS01565 and M666_RS04450 and fabF and M666_RS09370 | -
rxn05414_c0: 6-methyl-3-oxo-heptanoyl-ACP:NADP+ oxidoreductase | NADPH + H+ + 6-methyl-3-oxo-heptanoyl-ACP <=> NADP + 6-methyl-3-hydroxy-heptanoyl-ACP | cytosol | 1.1.1.0 | M666_RS13110 and M666_RS01140 and M666_RS15565 and fabG and M666_RS04145 and M666_RS18095 and M666_RS14370 and M666_RS10700 | -
rxn05449_c0: 12-methyl-trans-tridec-2-enoyl-ACP:NAD+ oxidoreductase (A-specific) | NADH + H+ + 12-methyl-trans-tridec-2-enoyl-ACP => NAD + 12-methyl-tridecanoyl-ACP | cytosol | 1.3.1.0 | M666_RS17650 | -
rxn05429_c0: 12-methyl-tridecanoyl-ACP:malonyl-[acyl-carrier-protein] C-acyltransferase (decarboxylating) | Malonyl-acyl-carrierprotein- + 12-methyl-tridecanoyl-ACP => CO2 + ACP + 14-methyl-3-oxo-pentadecanoyl-ACP | cytosol | 2.3.1.0 | M666_RS03360 and fabF and M666_RS01565 and M666_RS04450 and fabF and M666_RS09370 | -
rxn05430_c0: 14-methyl-3-oxo-pentadecanoyl-ACP:NADP+ oxidoreductase | NADPH + H+ + 14-methyl-3-oxo-pentadecanoyl-ACP <=> NADP + 14-methyl-3-hydroxy-pentadecanoyl-ACP | cytosol | 1.1.1.0 | M666_RS01140 and M666_RS13110 and M666_RS04145 and fabG and M666_RS15565 and M666_RS18095 and M666_RS14370 and M666_RS10700 | -
rxn00743_c0: Glycerone phosphate phosphohydrolase (alkaline optimum) | H2O + Glycerone-phosphate => Phosphate + Glycerone | cytosol | 3.1.3.1, 3.1.3.2 | pafA and M666_RS01965 and M666_RS13465 and M666_RS11690 | -
rxn03236_c0: 4a-hydroxytetrahydrobiopterin hydro-lyase | 4a-Hydroxytetrahydrobiopterin <=> H2O + Dihydrobiopterin | cytosol | 4.2.1.96 | M666_RS11575 | -
rxn05252_c0: FACOAL170(ISO) | ATP + CoA + fa11 => PPi + AMP + fa11coa | cytosol | 6.2.1.3 | M666_RS18265 | -
rxn10309_c0: stearoyl-lipoteichoic acid synthesis (n=24), linked, N-acetylglucosamine substituted | 24 UDP-N-acetylglucosamine + Stearoyllipoteichoic acid (n=24), linked, unsubstituted <=> 24 UDP + Stearoyllipoteichoic acid (n=24), linked, N-acetyl-D-glucosamine | cytosol | 2.7.8.- | M666_RS05525 | -
rxn05249_c0: FACOAL150(ISO) | ATP + CoA + fa3 => PPi + AMP + fa3coa | cytosol | 6.2.1.3 | M666_RS18265 | -
rxn01241_c0: Dihydrolipoamide:NAD+ oxidoreductase | NAD + Dihydrolipoamide <=> NADH + H+ + Lipoamide | cytosol | 1.8.1.4 | lpdA or lpdA or lpdA | -
rxn10315_c0: isohexadecanoyl-lipoteichoic acid synthesis (n=24), linked, N-acetylglucosamine substituted | 24 UDP-N-acetylglucosamine + Isohexadecanoyllipoteichoic acid (n=24), linked, unsubstituted <=> 24 UDP + Isohexadecanoyllipoteichoic acid (n=24), linked, N-acetyl-D-glucosamine | cytosol | 2.7.8.- | M666_RS05525 | -
rxn05447_c0: 8-methyl-trans-non-2-enoyl-ACP:NAD+ oxidoreductase (A-specific) | NADH + H+ + 8-methyl-trans-non-2-enoyl-ACP => NAD + 8-methyl-nonanoyl-ACP | cytosol | 1.3.1.0 | M666_RS17650 | -
rxn05421_c0: 8-methyl-nonanoyl-ACP:malonyl-[acyl-carrier-protein] C-acyltransferase (decarboxylating) | Malonyl-acyl-carrierprotein- + 8-methyl-nonanoyl-ACP => CO2 + ACP + 10-methyl-3-oxo-undecanoyl-ACP | cytosol | 2.3.1.0 | M666_RS03360 and fabF and M666_RS01565 and M666_RS04450 and fabF and M666_RS09370 | -
rxn05422_c0: 10-methyl-3-oxo-undecanoyl-ACP:NADP+ oxidoreductase | NADPH + H+ + 10-methyl-3-oxo-undecanoyl-ACP <=> NADP + 10-methyl-3-hydroxy-undecanoyl-ACP | cytosol | 1.1.1.0 | M666_RS13110 and M666_RS01140 and M666_RS15565 and fabG and M666_RS04145 and M666_RS18095 and M666_RS14370 and M666_RS10700 | -
rxn04133_c0: rxn04133 | H2O + 5-Hydroxyisourate => CO2 + H+ + Allantoin | cytosol | - | - | -
rxn01819_c0: Nomega,Nomega'-dimethyl-L-arginine dimethylamidohydrolase | H2O + NG,NG-Dimethyl-L-arginine => Citrulline + (CH3)2NH | cytosol | 3.5.3.18 | M666_RS00860 | -
rxn10308_c0: myristoyl-lipoteichoic acid synthesis (n=24), linked, N-acetylglucosamine substituted | 24 UDP-N-acetylglucosamine + Myristoyllipoteichoic acid (n=24), linked, unsubstituted <=> 24 UDP + Myristoyllipoteichoic acid (n=24), linked, N-acetyl-D-glucosamine | cytosol | 2.7.8.- | M666_RS05525 | -
rxn06526_c0: protein-dithiol:NADP+ oxidoreductase | NADP + Protein dithiol <=> NADPH + H+ + Protein disulfide | cytosol | 1.8.1.8 | M666_RS14825 | -
rxn05464_c0: trans-Octodec-2-enoyl-ACP:NAD+ oxidoreductase (A-specific) | NADH + H+ + trans-Octodec-2-enoyl-ACP => NAD + Octodecanoyl-ACP | cytosol | 1.3.1.0 | M666_RS17650 | -
rxn01923_c0: 2-Methylpropanoyl-CoA:oxygen 2,3-oxidoreductase | O2 + 2 Isobutyryl-CoA => 2 H2O + 2 Methacrylyl-CoA | cytosol | 1.3.99.2 | M666_RS09140 and M666_RS01735 and M666_RS18285 | -
rxn10312_c0: isotetradecanoyl-lipoteichoic acid synthesis (n=24), linked, N-acetylglucosamine substituted | 24 UDP-N-acetylglucosamine + Isotetradecanoyllipoteichoic acid (n=24), linked, unsubstituted <=> 24 UDP + Isotetradecanoyllipoteichoic acid (n=24), linked, N-acetyl-D-glucosamine | cytosol | 2.7.8.- | M666_RS05525 | -
rxn10211_c0: palmitoyl-1-acylglycerol-3-phosphate O-acyltransferase | Palmitoyl-CoA + 1-hexadecanoyl-sn-glycerol 3-phosphate => CoA + 1,2-dihexadecanoyl-sn-glycerol 3-phosphate | cytosol | 2.3.1.51 | M666_RS05280 and M666_RS06010 | -
rxn12225_c0: 2-octaprenylphenol hydroxylase | O2 + 2 2-Octaprenylphenol => 2 2-Octaprenyl-6-hydroxyphenol | cytosol | - | - | -
rxn12239_c0: 4-hydroxy-benzyl-alcohol dehydrogenase | NAD + 4-Hydroxy-benzylalcohol => NADH + H+ + p-Hydroxybenzaldehyde | cytosol | - | - | -
rxn00125_c0: S-Adenosyl-L-methionine hydrolase | H+ + 5-Methylthioadenosine + L-Homoserine => H2O + S-Adenosyl-L-methionine | cytosol | 3.3.1.2 | - | -
rxn11944_c0: Methyltransferase | S-Adenosyl-L-methionine + Tetrahydropteroyltri-L-glutamate => S-Adenosyl-homocysteine + H+ + 5-Methyltetrahydropteroyltri-L-glutamate | cytosol | 2.1.1.- | metE | -
rxn12008_c0: rxn12008 | Isopentenyldiphosphate + all-trans-Heptaprenyl diphosphate => PPi + H+ + Farnesylfarnesylgeraniol | cytosol | 2.5.1.- | - | -
rxn12224_c0: 2-octaprenyl-6-methoxyphenol hydroxylase | O2 + 2-Octaprenyl-6-methoxyphenol => H2O + 2-Octaprenyl-6-methoxy-1,4-benzoquinone | cytosol | - | - | -
rxn07438_c0: peptide-methionine:thioredoxin-disulfide S-oxidoreductase | H2O + trdox + Peptide-L-methionine <=> trdrd + Peptide-L-methionine (R)-S-oxide | cytosol | 1.8.4.12 | msrB and msrB | -
rxn09296_c0: hydrogen peroxide reductase (thioredoxin) | H2O2 + trdrd => 2 H2O + trdox | cytosol | 1.11.1.- | trxA and M666_RS03070 and M666_RS09495 and M666_RS14765 and M666_RS07575 | -
rxn02185_c0: 2-Acetolactate pyruvate-lyase (carboxylating) | TPP + ALCTT <=> Pyruvate + 2-Hydroxyethyl-ThPP | cytosol | 2.2.1.6 | ilvB and ilvN | -
rxn03194_c0: (S)-2-Aceto-2-hydroxybutanoate pyruvate-lyase (carboxylating) | 2-Oxobutyrate + 2-Hydroxyethyl-ThPP <=> TPP + 2-Aceto-2-hydroxybutanoate | cytosol | 2.2.1.6 | ilvB and ilvN | -